Biotin metabolism in [Ruminococcus] lactaris
Subsystem of 46228.0 (lanl/friendlyNets), a genome-scale metabolic model of [Ruminococcus] lactaris. It holds 6 reactions and 1 gene.
The model file names no subsystems; reactions are grouped by the subsystem or pathway that their identifiers have in BiGG, VMH, KEGG or MetaCyc, so a group may be only a fragment of its pathway.

reaction | equation | compartment | EC | gene rule | PMID
Biotin:CoA ligase (AMP-forming) | BIOT + ATP -> PPi + Biotinyl-5-AMP | cytosol | 6.2.1.11, 6.3.4.10, 6.3.4.11 | WP_117687868.1 | -
Biotinyl-5'-AMP:apo-[carboxylase] ligase (AMP-forming) | Biotinyl-5-AMP + Apo-[carboxylase] <-> AMP + H+ + Holo-[carboxylase] | cytosol | 6.3.4.10, 6.3.4.11, 6.3.4.15 | WP_117687868.1 | -
pimelyl-[acyl-carrier protein] methyl ester hydrolase | O-[S-(6-methoxycarbonylhexanoyl)pantetheine-4'-phosphoryl]-L-serine(1-) residue + H2O -> Methanol + 7-Hydroxy-7-oxoheptanoyl-[acyl-carrier protein] | cytosol | 3.1.1.85 | - | -
RXN-11484 | L-Alanine + H+ + 7-Hydroxy-7-oxoheptanoyl-[acyl-carrier protein] -> CO2 + 8-Amino-7-oxononanoate + ACP | cytosol | 2.3.1.47 | - | -
S-Adenosyl-L-methionine:8-amino-7-oxononanoate aminotransferase | 8-Amino-7-oxononanoate + S-Adenosyl-L-methionine -> 7-8-Diaminononanoate + S-Adenosyl-4-methylthio-2-oxobutanoate | cytosol | 2.6.1.62 | - | -
7,8-Diaminononanoate:carbon-dioxide cyclo-ligase | ATP + CO2 + 7-8-Diaminononanoate -> ADP + Phosphate + 3 H+ + Dethiobiotin | cytosol | 6.3.3.3 | - | -